The Consensus Genome-Scale Metabolic Model of Yeast (hongzhonglu/digital_cell_course): Porphyrin and chlorophyll metabolism
Organism: Saccharomyces cerevisiae S288C
12 reactions and 15 genes.

1. 5-aminolevulinate synthase (r_0081), EC 2.3.1.37
   H+ + L-glycine + succinyl-CoA → 5-aminolevulinate + carbon dioxide + coenzyme A  (mitochondrion)
   Genes: HEM1

2. porphobilinogen synthase (r_0935), EC 4.2.1.24
   2 5-aminolevulinate → H+ + 2 H2O + porphobilinogen  (cytoplasm)
   Genes: HEM2

3. hydroxymethylbilane synthase (r_0557), EC 2.5.1.61
   H2O + 4 porphobilinogen → 4 ammonium + preuroporphyrinogen  (cytoplasm)
   Genes: HEM3

4. uroporphyrinogen-III synthase (r_1083), EC 4.2.1.75
   preuroporphyrinogen → H2O + uroporphyrinogen III  (cytoplasm)
   Genes: HEM4

5. uroporphyrinogen decarboxylase (uroporphyrinogen III) (r_1081), EC 4.1.1.37
   4 H+ + uroporphyrinogen III → 4 carbon dioxide + coproporphyrinogen III  (cytoplasm)
   Genes: HEM12

6. coproporphyrinogen oxidase (O2 required) (r_0304), EC 1.3.3.3
   coproporphyrinogen III + 2 H+ + oxygen → 2 carbon dioxide + 2 H2O + protoporphyrinogen  (cytoplasm)
   Genes: HEM13

7. protoporphyrinogen oxidase (r_0942), EC 1.3.3.4
   3 oxygen + 2 protoporphyrinogen → 6 H2O + 2 protoporphyrin  (mitochondrion)
   Genes: HEM14

8. ferrochelatase (r_0436), EC 4.99.1.1
   iron(2+) + protoporphyrin → ferroheme b + 2 H+  (mitochondrion)
   Genes: HEM15

9. Heme O synthase (r_0531), EC 2.5.1.-
   farnesyl diphosphate + ferroheme b + H2O → diphosphate + heme o  (mitochondrion)
   Genes: COX10
   Evidence: PMID 11788607

10. heme O monooxygenase (r_0530), EC 1.18.1.6
   heme o + NADH + oxygen → H2O + heme a + NAD  (mitochondrion)
   Genes: COX15 or (ARH1 and YAH1)
   Evidence: PMID 11788607

11. Cytochrome c apocytochrome-c-lyase (r_4152), EC 4.4.1.17, 4.4.1.-
   Cytochrome c ⇌ ferroheme b + Apocytochrome c  (mitochondrion)
   Genes: CYC3 or CYT2
   Note: added after new annotation (PR #142) | MetaNetX ID curated (PR #220)

12. Fe(II):NADP+ oxidoreductase (r_4276), EC 1.16.1.7
   NADPH [cytoplasm] + 2 iron(3+) [vacuole] ⇌ H+ [cytoplasm] + 2 iron(2+) [cytoplasm] + NADP(+) [cytoplasm]
   Genes: FRE6
   Note: added after new annotation (PR #142)

Genes: HEM1, HEM13, HEM15, COX15, ARH1, YAH1, COX10, HEM3, HEM2, HEM14, HEM12, HEM4, CYC3, CYT2, FRE6